One subsystem of 571933.10 (emmamglass/ProbioticsAndWomensHealth), a genome-scale metabolic model of Piscibacillus halophilus: 18 reactions and 22 genes.
The model file names no subsystems; reactions are grouped by the subsystem or pathway that their identifiers have in BiGG, VMH, KEGG or MetaCyc, so a group may be only a fragment of its pathway.
Gene identifiers with a prefix, such as sep:SE1224, appear to be sequence matches in KEGG and can belong to other species.

1. ATP:shikimate 3-phosphotransferase, EC 2.7.1.71
   Shikimate + ATP <-> 3-phosphoshikimate + ADP + H+  (cytosol)
   Genes: sep:SE1224 or vim:GWK91_07175

2. 3-Phosphoshikimate 1-Carboxyvinyltransferase, EC 2.5.1.19
   Phosphoenolpyruvate + 3-phosphoshikimate -> 5-O--1-Carboxyvinyl-3-phosphoshikimate + Phosphate  (cytosol)
   Genes: gwc:GWCH70_2135 or emg:BBD33_02220

3. Chorismate Synthase, EC 4.2.3.5
   5-O--1-Carboxyvinyl-3-phosphoshikimate -> Phosphate + Chorismate  (cytosol)
   Genes: vne:CFK40_11065

4. ANS, EC 4.1.3.27
   L-Glutamine + Chorismate -> L-Glutamate + Anthranilate + Pyruvate + H+  (cytosol)
   Genes: bon:A361_18185 or vim:GWK91_16015 or bsm:BSM4216_2104

5. ANPRT, EC 2.4.2.18
   Anthranilate + PRPP -> N-5-phosphoribosyl-anthranilate + PPi + H+  (cytosol)
   Genes: daa:AKL17_1428 or bsm:BSM4216_2104

6. Pra Isomerase, EC 5.3.1.24
   N-5-phosphoribosyl-anthranilate <-> 1-(2-carboxyphenylamino)-1-deoxyribulose 5-phosphate  (cytosol)
   Genes: acit:HPK19_16315

7. 1-(2-Carboxyphenylamino)-1-deoxy-D-ribulose-5-phosphate, EC 4.1.1.48
   H+ + 1-(2-carboxyphenylamino)-1-deoxyribulose 5-phosphate -> H2O + CO2 + Indoleglycerol phosphate  (cytosol)
   Genes: grc:GI584_21510

8. (1S,2R)-1-C-(Indol-3-Yl)Glycerol 3-Phosphate D-Glyceraldehyde-3-Phosphate-Lyase, EC 4.1.2.8, 4.2.1.20
   Indoleglycerol phosphate <-> indol + Glyceraldehyde3-phosphate  (cytosol)
   Genes: panc:E2636_17425 or vim:GWK91_16040

9. L-Serine hydro-lyase (adding indoleglycerol-phosphate), EC 4.2.1.122, 4.2.1.20
   L-Serine + indol -> L-Tryptophan + H2O  (cytosol)
   Genes: panc:E2636_17425 or vim:GWK91_16040

10. Chorismate Pyruvate-Lyase (Amino-Accepting; Anthranilate-Forming), EC 4.1.3.27
   NH3 + Chorismate -> H2O + Pyruvate + H+ + Anthranilate  (cytosol)
   Genes: bon:A361_18185 or vim:GWK91_16015 or bsm:BSM4216_2104

11. Chorismate Mutase, EC 5.4.99.5
   Chorismate -> Prephenate  (cytosol)
   Genes: vim:GWK91_08825

12. L-arogenate:2-oxoglutarate aminotransferase, EC 2.6.1.57, 2.6.1.78
   Pretyrosine + Oxaloacetate <-> Prephenate + L-Aspartate  (cytosol)
   Genes: mdv:C5Q96_00430

13. Prephenate Dehydratase, EC 4.2.1.51, 4.2.1.91
   H+ + Prephenate -> H2O + CO2 + Phenylpyruvate  (cytosol)
   Genes: acry:AC20117_03345 or bfd:NCTC4823_02427 or ipo:Ilyop_1568

14. L-Arogenate hydro-lyase (decarboxylating), EC 4.2.1.51, 4.2.1.91
   H+ + Pretyrosine -> H2O + CO2 + L-Phenylalanine  (cytosol)
   Genes: acry:AC20117_03345 or bfd:NCTC4823_02427 or ipo:Ilyop_1568

15. Shikimate 5-Dehydrogenase, EC 1.1.1.25, 1.1.1.282
   NADP + Shikimate <-> NADPH + H+ + 3-Dehydroshikimate  (cytosol)
   Genes: msu:MS0133 or hhd:HBHAL_3593

16. 3-DEHYDROQUINATE-DEHYDRATASE-RXN, EC 4.2.1.10
   5-Dehydroquinate <-> 3-Dehydroshikimate + H2O  (cytosol)
   Genes: vne:CFK40_09735

17. Dahpsyn-Rxn.N, EC 2.5.1.54, 4.1.2.15
   H2O + Phosphoenolpyruvate + D-Erythrose4-phosphate -> Phosphate + DAHP  (cytosol)
   Genes: vim:GWK91_08825

18. 3-Dehydroquinate-Synthase-Rxn.D, EC 4.2.3.4
   DAHP -> Phosphate + 5-Dehydroquinate  (cytosol)
   Genes: hmn:HM131_10555

Subsystem: Phenylalanine, tyrosine and tryptophan biosynthesis